v4.1.2 (Halion1/dFBA-Y.lipo): Citrate cycle (TCA cycle)
Organism: Yarrowia lipolytica
33 reactions and 31 genes.

1. citrate to cis-aconitate(3-), cytoplasmic, EC 4.2.1.3
   citrate <=> cis-aconitate + H2O  (cytoplasm)
   Genes: YALI0D09361g or YALI0E14949g
   Evidence: PMID 15975908

2. cis-aconitate(3-) to isocitrate, EC 4.2.1.3
   cis-aconitate + H2O <=> isocitrate  (cytoplasm)
   Genes: YALI0D09361g or YALI0E14949g
   Evidence: PMID 15975908

3. isocitrate dehydrogenase (NADP), EC 1.1.1.42
   isocitrate + NADP(+) => 2-oxoglutarate + CO2 + NADPH  (cytoplasm)
   Genes: YALI0F04095g
   Evidence: PMID 9175438
   Note: Reaction included due to orthology and bidirectional BLAST with S. cerevisiae gene, added by getModelFromHomology

4. fumarase, cytoplasmic, EC 4.2.1.2
   fumarate + H2O <=> (S)-malate  (cytoplasm)
   Genes: YALI0C06776g
   Evidence: PMID 11585823, 20231875
   Note: Reaction included due to orthology and bidirectional BLAST with S. cerevisiae gene, added by getModelFromHomology

5. malate dehydrogenase, cytoplasmic, EC 1.1.1.37
   (S)-malate + NAD <=> H+ + NADH + oxaloacetate  (cytoplasm)
   Genes: YALI0E14190g
   Evidence: PMID 11914276
   Note: Reaction included due to bidirectional BLAST with S. cerevisiae gene, added by getModelFromHomology

6. phosphoenolpyruvate carboxykinase, EC 4.1.1.49
   ATP + oxaloacetate => ADP + CO2 + phosphoenolpyruvate  (cytoplasm)
   Genes: YALI0C16995g
   Note: Reaction included due to orthology and bidirectional BLAST with S. cerevisiae gene, added by getModelFromHomology

7. glycine cleavage system, EC 1.4.4.2, 1.8.1.4, 2.1.2.10
   L-glycine + NAD + THF => 5,10-methylenetetrahydrofolate + ammonium + CO2 + NADH  (mitochondrion)
   Genes: YALI0E00242g and YALI0F02849g and YALI0D20768g and YALI0A09856g
   Note: Reaction included due to orthology and bidirectional BLAST with S. cerevisiae gene, added by getModelFromHomology, manual curated grRules

8. isocitrate dehydrogenase (NADP+), peroxisomal, EC 1.1.1.42
   isocitrate + NADP(+) => 2-oxoglutarate + CO2 + NADPH  (peroxisome)
   Genes: YALI0F04095g
   Evidence: PMID 9175438
   Note: Reaction included due to orthology and bidirectional BLAST with S. cerevisiae gene, added by getModelFromHomology

9. itaconate-CoA ligase (ADP-forming), EC 6.2.1.5
   ATP + CoA + itaconate <=> ADP + itaconyl-CoA + phosphate  (mitochondrion)
   Genes: YALI0D04741g and YALI0E24013g
   Evidence: PMID 9874242
   Note: Reaction included due to orthology and bidirectional BLAST with S. cerevisiae gene, added by getModelFromHomology

10. malate dehydrogenase, peroxisomal, EC 1.1.1.37
   (S)-malate + NAD <=> H+ + NADH + oxaloacetate  (peroxisome)
   Genes: YALI0D16753g or YALI0E14190g
   Evidence: PMID 9175438
   Note: Reaction included due to bidirectional BLAST with S. cerevisiae gene, added by getModelFromHomology

11. citrate synthase, peroxisomal, EC 2.3.3.16
   acetyl-CoA + H2O + oxaloacetate => CoA + H+ + citrate  (peroxisome)
   Genes: YALI0E00638g or YALI0E02684g
   Evidence: PMID 10587442
   Note: Reaction included due to bidirectional BLAST with S. cerevisiae gene, added by getModelFromHomology

12. pyruvate carboxylase, EC 6.4.1.1
   ATP + bicarbonate + pyruvate => ADP + H+ + oxaloacetate + phosphate  (cytoplasm)
   Genes: YALI0C24101g or YALI0E07271g
   Note: Reaction included due to bidirectional BLAST with S. cerevisiae gene, added by getModelFromHomology

13. pyruvate dehydrogenase, EC 1.2.4.1, 1.8.1.4, 2.3.1.12
   CoA + NAD + pyruvate => acetyl-CoA + CO2 + NADH  (mitochondrion)
   Genes: YALI0E27005g and YALI0F20702g and YALI0D20768g and YALI0B09845g and YALI0D23683g
   Evidence: PMID 8433986
   Note: Reaction included due to orthology and bidirectional BLAST with S. cerevisiae gene, added by getModelFromHomology, manual curated grRules

14. citrate synthase, EC 2.3.3.1
   acetyl-CoA + H2O + oxaloacetate => citrate + CoA + H+  (mitochondrion)
   Genes: YALI0E00638g or YALI0E02684g
   Evidence: PMID 9140965
   Note: Reaction included due to orthology and bidirectional BLAST with S. cerevisiae gene, added by getModelFromHomology

15. citrate to cis-aconitate(3-), EC 4.2.1.3
   citrate <=> cis-aconitate + H2O  (mitochondrion)
   Genes: YALI0D09361g or YALI0E14949g
   Evidence: PMID 21623372

16. cis-aconitate(3-) to isocitrate, EC 4.2.1.3
   cis-aconitate + H2O <=> isocitrate  (mitochondrion)
   Genes: YALI0D09361g or YALI0E14949g
   Evidence: PMID 21623372

17. isocitrate dehydrogenase (NAD+), EC 1.1.1.41
   isocitrate + NAD => 2-oxoglutarate + CO2 + NADH  (mitochondrion)
   Genes: YALI0D06303g or (YALI0E05137g and YALI0D06303g) or YALI0E05137g
   Evidence: PMID 1644826

18. oxoglutarate dehydrogenase (lipoamide), EC 1.2.4.2, 1.8.1.4, 2.3.1.61
   2-oxoglutarate + H+ + lipoamide => CO2 + S(8)-succinyldihydrolipoamide  (mitochondrion)
   Genes: YALI0E16929g and YALI0D20768g and YALI0E33517g
   Evidence: PMID 10224250
   Note: Reaction included due to bidirectional BLAST with S. cerevisiae gene, added by getModelFromHomology

19. oxoglutarate dehydrogenase (dihydrolipoamide S-succinyltransferase), EC 1.2.4.2, 1.8.1.4, 2.3.1.61
   CoA + S(8)-succinyldihydrolipoamide => dihydrolipoamide + succinyl-CoA  (mitochondrion)
   Genes: YALI0E16929g and YALI0D20768g and YALI0E33517g
   Evidence: PMID 2178788
   Note: Reaction included due to bidirectional BLAST with S. cerevisiae gene, added by getModelFromHomology

20. glycine-cleavage complex (lipoamide), EC 1.2.4.2, 1.4.4.2, 1.8.1.4, 2.1.2.10, 2.3.1.61
   dihydrolipoamide + NAD => H+ + lipoamide + NADH  (mitochondrion)
   Genes: YALI0E00242g and YALI0F02849g and YALI0D20768g and YALI0A09856g
   Note: Reaction included due to orthology and bidirectional BLAST with S. cerevisiae gene, added by getModelFromHomology, manual curated grRules

21. glycine-cleavage complex (lipoamide), EC 1.4.4.2, 1.8.1.4, 2.1.2.10
   H+ + L-glycine + lipoamide => CO2 + S(8)-aminomethyldihydrolipoamide  (mitochondrion)
   Genes: YALI0E00242g and YALI0F02849g and YALI0D20768g and YALI0A09856g
   Note: Reaction included due to orthology and bidirectional BLAST with S. cerevisiae gene, added by getModelFromHomology, manual curated grRules

22. glycine-cleavage system (lipoamide), EC 1.4.4.2, 1.8.1.4, 2.1.2.10
   S(8)-aminomethyldihydrolipoamide + THF => 5,10-methylenetetrahydrofolate + ammonium + dihydrolipoamide  (mitochondrion)
   Genes: YALI0E00242g and YALI0F02849g and YALI0D20768g and YALI0A09856g
   Note: Reaction included due to orthology and bidirectional BLAST with S. cerevisiae gene, added by getModelFromHomology, manual curated grRules

23. succinate-CoA ligase (ADP-forming), EC 6.2.1.5
   ADP + phosphate + succinyl-CoA => ATP + CoA + succinate  (mitochondrion)
   Genes: YALI0D04741g and YALI0E24013g
   Evidence: PMID 9874242
   Note: Reaction included due to orthology and bidirectional BLAST with S. cerevisiae gene, added by getModelFromHomology

24. succinate dehydrogenase (ubiquinone-6), EC 1.3.5.1
   succinate + ubiquinone-6 <=> fumarate + ubiquinol-6  (mitochondrion)
   Genes: YALI0A14784g and YALI0D11374g and YALI0E29667g and YALI0D23397g
   Evidence: PMID 9929002
   Note: Reaction included due to orthology and bidirectional BLAST with S. cerevisiae gene, added by getModelFromHomology, manual curated grRules

25. fumarase, EC 4.2.1.2
   fumarate + H2O <=> (S)-malate  (mitochondrion)
   Genes: YALI0C06776g
   Evidence: PMID 9627400
   Note: Reaction included due to orthology and bidirectional BLAST with S. cerevisiae gene, added by getModelFromHomology

26. malate dehydrogenase, EC 1.1.1.37
   (S)-malate + NAD <=> H+ + NADH + oxaloacetate  (mitochondrion)
   Genes: YALI0D16753g or YALI0E14190g
   Evidence: PMID 9175438

27. 2-methylcitrate synthase, EC 2.3.3.1
   H2O + oxaloacetate + propionyl-CoA => 2-methylcitrate + CoA + H+  (mitochondrion)
   Genes: YALI0E00638g or YALI0E02684g
   Evidence: PMID 16332871

28. isocitrate dehydrogenase, EC 1.1.1.42
   isocitrate + NADP(+) => 2-oxoglutarate + CO2 + NADPH  (mitochondrion)
   Genes: YALI0F04095g
   Evidence: PMID 1989987, 8099357
   Note: Reaction included due to bidirectional BLAST with S. cerevisiae gene, added by getModelFromHomology

29. tetrahydrofolate aminomethyltransferase, EC 1.4.4.2, 1.8.1.4, 2.1.2.10
   5,10-methenyl-THF + H2O => 5-formyltetrahydrofolic acid + H+  (mitochondrion)
   Genes: YALI0E00242g and YALI0F02849g and YALI0D20768g and YALI0A09856g
   Note: Reaction included due to orthology and bidirectional BLAST with S. cerevisiae gene, added by getModelFromHomology, manual curated grRules

30. ATP-citrate lyase, EC 2.3.3.8
   ATP + citrate + CoA => acetyl-CoA + ADP + oxaloacetate + phosphate  (cytoplasm)
   Genes: YALI0E34793g and YALI0D24431g
   Note: Reaction curated by previous model reconstruction (iNL895, iYL619_PCP, etc.)

31. glycine-cleavage complex (lipoylprotein), EC 1.4.4.2, 1.8.1.4, 2.1.2.10
   H+ + L-glycine + lipoylprotein => CO2 + S(8)-aminomethyldihydrolipoylprotein  (mitochondrion)
   Genes: YALI0E00242g and YALI0F02849g and YALI0D20768g and YALI0A09856g
   Note: Reaction included due to orthology and bidirectional BLAST with S. cerevisiae gene, added by getModelFromHomology, manual curated grRules

32. glycine-cleavage complex (lipoylprotein), EC 1.4.4.2, 1.8.1.4, 2.1.2.10
   S(8)-aminomethyldihydrolipoylprotein + THF => 5,10-methylenetetrahydrofolate + ammonium + dihydrolipoylprotein  (mitochondrion)
   Genes: YALI0E00242g and YALI0F02849g and YALI0D20768g and YALI0A09856g
   Note: Reaction included due to orthology and bidirectional BLAST with S. cerevisiae gene, added by getModelFromHomology, manual curated grRules

33. glycine-cleavage complex (lipoylprotein), EC 1.4.4.2, 1.8.1.4, 2.1.2.10
   dihydrolipoylprotein + NAD => H+ + lipoylprotein + NADH  (mitochondrion)
   Genes: YALI0E00242g and YALI0F02849g and YALI0D20768g and YALI0A09856g
   Note: Reaction included due to orthology and bidirectional BLAST with S. cerevisiae gene, added by getModelFromHomology, manual curated grRules